One subsystem of Reference model reut, a genome-scale metabolic model of Cupriavidus necator H16: 13 reactions and 14 genes.

- ATP + tRNA(Gln) + L-Glutamine => Diphosphate + Glutaminyl-tRNA + AMP + H+ in the cytosol. Glutaminyl-tRNA synthetase (EC 6.1.1.18), encoded by H16_A2784.
- ATP + L-Arginine + tRNA(Arg) => L-Arginyl-tRNA(Arg) + AMP + Diphosphate + H+ in the cytosol. Arginyl-tRNA synthetase (EC 6.1.1.19), encoded by H16_A0159.
- ATP + L-Leucine + tRNA(Leu) => AMP + H+ + L-Leucyl-tRNA(Leu) + Diphosphate in the cytosol. Leucyl-tRNA synthetase (EC 6.1.1.4), encoded by H16_A3139.
- tRNA(Ala) + ATP + L-Alanine => Diphosphate + L-Alanyl-tRNA + H+ + AMP in the cytosol. Alanyl-tRNA synthetase (EC 6.1.1.7), encoded by H16_A2769.
- L-Phenylalanine + tRNA(Phe) + ATP => L-Phenylalanyl-tRNA(Phe) + Diphosphate + H+ + AMP in the cytosol. Phenylalanyl-tRNA synthetase (EC 6.1.1.20), encoded by H16_A1344 and H16_A1343.
- ATP + L-Lysine + tRNA(Lys) => H+ + L-Lysine-tRNA (Lys) + Diphosphate + AMP in the cytosol. Lysyl-tRNA synthetase (EC 6.1.1.6), encoded by H16_A1167.
- L-Tryptophan + ATP + tRNA(Trp) => Diphosphate + AMP + H+ + L-Tryptophanyl-tRNA(Trp) in the cytosol. Tryptophanyl-tRNA synthetase (EC 6.1.1.2), encoded by H16_A0515.
- L-Cysteine + ATP + tRNA(Cys) => L-Cysteinyl-tRNA(Cys) + Diphosphate + AMP + H+ in the cytosol. Cysteinyl-tRNA synthetase (EC 6.1.1.16), encoded by H16_A1221.
- L-Valine + ATP + tRNA(Val) => L-Valyl-tRNA(Val) + AMP + Diphosphate + H+ in the cytosol. Valyl-tRNA synthetase (EC 6.1.1.9), encoded by H16_A2751.
- ATP + tRNA(Thr) + L-Threonine => AMP + L-Threonyl-tRNA(Thr) + 2 H+ + Diphosphate in the cytosol. Threonyl-tRNA synthetase (EC 6.1.1.3), encoded by H16_A1339.
- L-Isoleucine + ATP + tRNA(Ile) => Diphosphate + L-Isoleucyl-tRNA(Ile) + AMP + H+ in the cytosol. Isoleucyl-tRNA synthetase (EC 6.1.1.5), encoded by H16_A3046.
- L-Histidine + ATP + tRNA(His) => H+ + AMP + L-Histidyl-tRNA(His) + Diphosphate in the cytosol. Histidyl-tRNA synthetase (EC 6.1.1.21), encoded by H16_A2363.
- ATP + tRNA(Pro) + L-Proline => AMP + H+ + L-Prolyl-tRNA(Pro) + Diphosphate in the cytosol. Prolyl-tRNA synthetase (EC 6.1.1.15), encoded by H16_A3246.

Subsystem: Aminoacyl-tRNA Biosynthesi